# Triacylglycerol Degradation TG(16:0/20:1(13Z)/18:2(9Z,12Z)) (SMP0012580, PW013443)

Organism: Arabidopsis thaliana
Category: Metabolic

## Description
In higher plants, the primary seed storage reserve is triacylglycerol rather than carbohydrates. Thus, triacylglycerol degradation is an important pathway from which plants obtain energy for growth. First, triacylglycerol lipase, an enzyme localized to the oil body (storage vacuole) membrane, catalyzes the conversion of a triglyceride into a 1,2-diglyceride. Second, the predicted enzyme diglyceride lipase (coloured orange in the image) is theorized to catalyze the conversion of a 1,2-diglyceride iinto a 2-acylglycerol. Third, a 2-acylglycerol is spontaneously converted into a 1-monoglyceride. Fourth, acylhydrolase catalyzes the conversion of a 1-monoglyceride into glycerol. Fifth, glycerol kinase catalyzes the conversion of glycerol into glycerol 3-phosphate. Sixth, glycerol-3-phosphate dehydrogenase (coloured dark green in the image), localized to the mitochondrial inner membrane, catalyzes the conversion of glycerol 3-phosphate into glycerone phosphate.

## Reactions and transport
1. Water + TG(16:0/20:1(13Z)/18:2(9Z,12Z)) => DG(16:0/20:1(13Z)/0:0) + Linoleic acid + Hydrogen Ion; enzyme: triacylglycerol lipase (SDP1); EC 3.1.1.3
2. Water + DG(16:0/20:1(13Z)/0:0) => Palmitic acid + Hydrogen Ion + MG(0:0/20:1(13Z)/0:0); enzyme: diglyceride lipase (?); EC 3.1.1.34/3.1.1.79
3. MG(0:0/20:1(13Z)/0:0) => MG(20:1(13Z)/0:0/0:0); spontaneous
4. Water + MG(20:1(13Z)/0:0/0:0) => Glycerol + Paullinic acid + Hydrogen Ion; enzyme: acylhydrolase (DSEL); EC 3.1.1.23
5. Glycerol + Adenosine triphosphate <=> Adenosine diphosphate + Hydrogen Ion + Glycerol 3-phosphate; enzyme: glycerol kinase (NHO1); EC 2.7.1.30
6. Transport: Glycerol 3-phosphate [Cytosol] => Glycerol 3-phosphate [Mitochondrial Inner Membrane]; transporter: glycerol 3-phosphate transporter (?)
7. Glycerol 3-phosphate + an electron-transfer quinone => Glycerone phosphate + electron-transfer quinol; enzyme: glycerol-3-phosphate dehydrogenase (SDP6); EC 1.1.5.3

## Linked pathways
diacylglycerol and triacylglycerol biosynthesis via TG(16:0/20:1(13Z)/18:2(9Z,12Z))

## Proteins
glycerol kinase (NHO1, Q9M8L4); acylhydrolase (DSEL, O49523); glycerol 3-phosphate transporter (?, Z0Z000); glycerol-3-phosphate dehydrogenase (SDP6, Q9SS48); diglyceride lipase (?, Z0Z000); triacylglycerol lipase (SDP1, Q9LZA6)

## Metabolites
Adenosine diphosphate; Adenosine triphosphate; DG(16:0/20:1(13Z)/0:0); Glycerol; Glycerol 3-phosphate; Glycerone phosphate; Hydrogen Ion; Linoleic acid; MG(0:0/20:1(13Z)/0:0); MG(20:1(13Z)/0:0/0:0); Palmitic acid; Paullinic acid; TG(16:0/20:1(13Z)/18:2(9Z,12Z)); Water; an electron-transfer quinone; electron-transfer quinol

## References
PMID 22303259, PMID 21477884, PMID 14756771, PMID 12586344